nitrate assimilation in Arabidopsis thaliana
Subsystem of Arnold2014_fum2_Cntl_Loopless_Rmin (HAHerrmann/FluxSamplingCol0Fum2), a genome-scale metabolic model of Arabidopsis thaliana. It holds 3 reactions and 4 genes.

1. NO3 reductase (NO3R1_c), EC 1.7.1.1
   Nitrate + NADH => H2O, water + NAD+ + Nitrite  (cytosol)
   Genes: 2*(NIA1 [AT1G77760] or NIA2 [AT1G37130])

2. NO3 reductase (NO3R2_c), EC 1.7.1.3
   NADPH + Nitrate <=> NADP+ + H2O, water + Nitrite  (cytosol)
   Genes: 2*(NIA1 [AT1G77760] or NIA2 [AT1G37130])

3. Fd-NO2 reductase (NO2R_h), EC 1.7.7.1
   Nitrite + 6 Reduced ferredoxin + 8 H+, proton => 2 H2O, water + Ammonia + 6 Oxidized ferredoxin  (chloroplast)
   Genes: NIR1 [AT2G15620]